Oxidative Phosphorylation in Homo sapiens
Subsystem of SK_MEL_28_Zielinski_2017_core (PhysiCelldFBA/dfba_sbml_models), a genome-scale metabolic model of Homo sapiens. It holds 5 reactions and 56 genes.
The model file names no subsystems; reactions are grouped by the subsystem or pathway that their identifiers have in BiGG, VMH, KEGG or MetaCyc, so a group may be only a fragment of its pathway.

1. thioredoxin reductase (NADPH) (TRDR), EC 1.6.4.5, 1.8.1.9
   H+ + NADPH + Oxidized thioredoxin => NADP+ + Reduced thioredoxin  (cytosol)
   Genes: TXNRD1 or TXNRD1 or TXNRD1 or TXNRD1

2. NADH2 u10m (NADH2_u10m)
   5 H+ [mitochondrion] + NADH [mitochondrion] + Ubiquinone-10 [mitochondrion] => NAD+ [mitochondrion] + Ubiquinol-10 [mitochondrion] + 4 H+ [t]
   Genes: (NDUFA12 and NDUFA13 and MT-ND1 and MT-ND2 and MT-ND3 and MT-ND4 and MT-ND4L and MT-ND5 and MT-ND6 and NDUFA1 and NDUFA10 and NDUFA11 and NDUFA2 and NDUFA3 and COXFA4 and NDUFA5 and NDUFA6 and NDUFA7 and NDUFA8 and NDUFA9 and NDUFAB1 and NDUFB1 and NDUFB10 and NDUFB2 and NDUFB3 and NDUFB4 and NDUFB5 and NDUFB6 and NDUFB7 and NDUFB8 and NDUFB9 and NDUFC1 and NDUFC2 and NDUFS1 and NDUFS2 and NDUFS3 and NDUFS4 and NDUFS5 and NDUFS6 and NDUFS7 and NDUFS8 and NDUFV1 and NDUFV2 and NDUFV3 and TUSC3) or (NDUFA12 and NDUFA13 and MT-ND1 and MT-ND2 and MT-ND3 and MT-ND4 and MT-ND4L and MT-ND5 and MT-ND6 and NDUFA1 and NDUFA10 and NDUFA11 and NDUFA2 and NDUFA3 and COXFA4 and NDUFA5 and NDUFA6 and NDUFA7 and NDUFA8 and NDUFA9 and NDUFAB1 and NDUFB1 and NDUFB10 and NDUFB2 and NDUFB3 and NDUFB4 and NDUFB5 and NDUFB6 and NDUFB7 and NDUFB8 and NDUFB9 and NDUFC1 and NDUFC2 and NDUFS1 and NDUFS2 and NDUFS3 and NDUFS4 and NDUFS5 and NDUFS6 and NDUFS7 and NDUFS8 and NDUFV1 and NDUFV2 and NDUFV3 and TUSC3) or (NDUFA12 and NDUFA13 and MT-ND1 and MT-ND2 and MT-ND3 and MT-ND4 and MT-ND4L and MT-ND5 and MT-ND6 and NDUFA1 and NDUFA10 and NDUFA11 and NDUFA2 and NDUFA3 and COXFA4 and NDUFA5 and NDUFA6 and NDUFA7 and NDUFA8 and NDUFA9 and NDUFAB1 and NDUFB1 and NDUFB10 and NDUFB2 and NDUFB3 and NDUFB4 and NDUFB5 and NDUFB6 and NDUFB7 and NDUFB8 and NDUFB9 and NDUFC1 and NDUFC2 and NDUFS1 and NDUFS2 and NDUFS3 and NDUFS4 and NDUFS5 and NDUFS6 and NDUFS7 and NDUFS8 and NDUFV1 and NDUFV2 and NDUFV3 and TUSC3) or (NDUFA12 and NDUFA13 and MT-ND1 and MT-ND2 and MT-ND3 and MT-ND4 and MT-ND4L and MT-ND5 and MT-ND6 and NDUFA1 and NDUFA10 and NDUFA11 and NDUFA2 and NDUFA3 and COXFA4 and NDUFA5 and NDUFA6 and NDUFA7 and NDUFA8 and NDUFA9 and NDUFAB1 and NDUFB1 and NDUFB10 and NDUFB2 and NDUFB3 and NDUFB4 and NDUFB5 and NDUFB6 and NDUFB7 and NDUFB8 and NDUFB9 and NDUFC1 and NDUFC2 and NDUFS1 and NDUFS2 and NDUFS3 and NDUFS4 and NDUFS5 and NDUFS6 and NDUFS7 and NDUFS8 and NDUFV1 and NDUFV2 and NDUFV3 and TUSC3) or (NDUFA12 and NDUFA13 and MT-ND1 and MT-ND2 and MT-ND3 and MT-ND4 and MT-ND4L and MT-ND5 and MT-ND6 and NDUFA1 and NDUFA10 and NDUFA11 and NDUFA2 and NDUFA3 and COXFA4 and NDUFA5 and NDUFA6 and NDUFA7 and NDUFA8 and NDUFA9 and NDUFAB1 and NDUFB1 and NDUFB10 and NDUFB2 and NDUFB3 and NDUFB4 and NDUFB5 and NDUFB6 and NDUFB7 and NDUFB8 and NDUFB9 and NDUFC1 and NDUFC2 and NDUFS1 and NDUFS2 and NDUFS3 and NDUFS4 and NDUFS5 and NDUFS6 and NDUFS7 and NDUFS8 and NDUFV1 and NDUFV2 and NDUFV3 and TUSC3) or (NDUFA12 and NDUFA13 and MT-ND1 and MT-ND2 and MT-ND3 and MT-ND4 and MT-ND4L and MT-ND5 and MT-ND6 and NDUFA1 and NDUFA10 and NDUFA11 and NDUFA2 and NDUFA3 and COXFA4 and NDUFA5 and NDUFA6 and NDUFA7 and NDUFA8 and NDUFA9 and NDUFAB1 and NDUFB1 and NDUFB10 and NDUFB2 and NDUFB3 and NDUFB4 and NDUFB5 and NDUFB6 and NDUFB7 and NDUFB8 and NDUFB9 and NDUFC1 and NDUFC2 and NDUFS1 and NDUFS2 and NDUFS3 and NDUFS4 and NDUFS5 and NDUFS6 and NDUFS7 and NDUFS8 and NDUFV1 and NDUFV2 and NDUFV3 and TUSC3) or (NDUFA12 and NDUFA13 and MT-ND1 and MT-ND2 and MT-ND3 and MT-ND4 and MT-ND4L and MT-ND5 and MT-ND6 and NDUFA1 and NDUFA10 and NDUFA11 and NDUFA2 and NDUFA3 and COXFA4 and NDUFA5 and NDUFA6 and NDUFA7 and NDUFA8 and NDUFA9 and NDUFAB1 and NDUFB1 and NDUFB10 and NDUFB2 and NDUFB3 and NDUFB4 and NDUFB5 and NDUFB6 and NDUFB7 and NDUFB8 and NDUFB9 and NDUFC1 and NDUFC2 and NDUFS1 and NDUFS2 and NDUFS3 and NDUFS4 and NDUFS5 and NDUFS6 and NDUFS7 and NDUFS8 and NDUFV1 and NDUFV2 and NDUFV3 and TUSC3) or (NDUFA12 and NDUFA13 and MT-ND1 and MT-ND2 and MT-ND3 and MT-ND4 and MT-ND4L and MT-ND5 and MT-ND6 and NDUFA1 and NDUFA10 and NDUFA11 and NDUFA2 and NDUFA3 and COXFA4 and NDUFA5 and NDUFA6 and NDUFA7 and NDUFA8 and NDUFA9 and NDUFAB1 and NDUFB1 and NDUFB10 and NDUFB2 and NDUFB3 and NDUFB4 and NDUFB5 and NDUFB6 and NDUFB7 and NDUFB8 and NDUFB9 and NDUFC1 and NDUFC2 and NDUFS1 and NDUFS2 and NDUFS3 and NDUFS4 and NDUFS5 and NDUFS6 and NDUFS7 and NDUFS8 and NDUFV1 and NDUFV2 and NDUFV3 and TUSC3)

3. ATP synthase (four protons for one ATP) (ATPS4m), EC 3.6.3.14
   ADP [mitochondrion] + Phosphate [mitochondrion] + 4 H+ [t] => ATP [mitochondrion] + 3 H+ [mitochondrion] + H2O [mitochondrion]

4. CYOR u10m (CYOR_u10m)
   2 Ferricytochrome c [mitochondrion] + 2 H+ [mitochondrion] + Ubiquinol-10 [mitochondrion] => 2 Ferrocytochrome C [mitochondrion] + Ubiquinone-10 [mitochondrion] + 4 H+ [t]
   Genes: (CYC1 and MT-CYB and UQCR10 and UQCRQ and UQCR11 and UQCRB and UQCRC1 and UQCRC2 and UQCRFS1 and UQCRH) or (CYC1 and MT-CYB and UQCR10 and UQCRQ and UQCR11 and UQCRB and UQCRC1 and UQCRC2 and UQCRFS1 and UQCRH)

5. Cytochromecoxidase,mitochondrialComplexIV (CYOOm2), EC 1.9.3.1
   4 Ferrocytochrome C [mitochondrion] + 8 H+ [mitochondrion] + O2 [mitochondrion] => 4 Ferricytochrome c [mitochondrion] + 2 H2O [mitochondrion] + 4 H+ [t]
   Genes: (UQCRC1 and UQCRH and MT-CYB and UQCR11 and UQCR10 and UQCRC2 and CYC1 and UQCRFS1 and UQCRQ and UQCRB) or (UQCRC1 and UQCRH and UQCR10 and UQCR11 and MT-CYB and UQCRC2 and UQCRFS1 and CYC1 and UQCRQ and UQCRB)

Genes: TXNRD1, NDUFA12, NDUFA13, MT-ND1, MT-ND2, MT-ND3, MT-ND4, MT-ND4L, MT-ND5, MT-ND6, NDUFA1, NDUFA10, NDUFA11, NDUFA2, NDUFA3, COXFA4, NDUFA5, NDUFA6, NDUFA7, NDUFA8, NDUFA9, NDUFAB1, NDUFB1, NDUFB10, NDUFB2, NDUFB3, NDUFB4, NDUFB5, NDUFB6, NDUFB7, NDUFB8, NDUFB9, NDUFC1, NDUFC2, NDUFS1, NDUFS2, NDUFS3, NDUFS4, NDUFS5, NDUFS6, NDUFS7, NDUFS8, NDUFV1, NDUFV2, NDUFV3, TUSC3, CYC1, MT-CYB, UQCR10, UQCRQ, UQCR11, UQCRB, UQCRC1, UQCRC2, UQCRFS1, UQCRH